UDP-alpha-D-galactose biosynthesis in an organism or community that the file does not name
Subsystem of GCA_013009555.1 (dienerlab/2026_strain_course), a genome-scale metabolic model of an organism or community that the file does not name. It holds 3 reactions and 1 gene.

1. UDPglucose 4-epimerase, EC 5.1.3.2
   UDP-glucose ⇌ UDP-galactose  (cytosol)
   Genes: CP046176_1_2905

2. UDP-N-acetyl-D-glucosamine 4-epimerase, EC 5.1.3.7
   UDP-N-acetylglucosamine ⇌ UDP-N-acetyl-D-galactosamine  (cytosol)
   Genes: CP046176_1_2905

3. dTDPglucose 4-epimerase, EC 5.1.3.2
   dTDPglucose ⇌ dTDP-galactose  (cytosol)
   Genes: CP046176_1_2905